L_lactis_fbc_delGLUSx_delGLUSy (behzadk/ParaGEM): Sterol Biosynthesis
Organism: an organism or community that the file does not name
6 reactions and 3 genes.
The model file names no subsystems; reactions are grouped by the subsystem or pathway that their identifiers have in BiGG, VMH, KEGG or MetaCyc, so a group may be only a fragment of its pathway.

- ATP + R Mevalonate -> ADP + H+ + R 5 Phosphomevalonate in the cytosol. Mevalonate kinase  atp (EC 2.7.1.36), encoded by AAK04502_1.
- ATP + R 5 Phosphomevalonate -> ADP + R 5 Diphosphomevalonate in the cytosol. Phosphomevalonate kinase (EC 2.7.4.2), encoded by AAK04504_1.
- ATP + R 5 Diphosphomevalonate -> ADP + CO2 + Isopentenyl diphosphate + Phosphate in the cytosol. Diphosphomevalonate decarboxylase (EC 4.1.1.33), encoded by AAK04503_1.
- CTP + R Mevalonate -> CDP + H+ + R 5 Phosphomevalonate in the cytosol. Mevalonate kinase  ctp (EC 2.7.1.36), encoded by AAK04502_1.
- GTP + R Mevalonate -> GDP + H+ + R 5 Phosphomevalonate in the cytosol. Mevalonate kinase  gtp (EC 2.7.1.36), encoded by AAK04502_1.
- UTP + R Mevalonate -> H+ + UDP + R 5 Phosphomevalonate in the cytosol. Mevalonate kinase  utp (EC 2.7.1.36), encoded by AAK04502_1.